bg11-EX_photon_e:478.046-treatment_10h_45Context_Model (extrevaro/e-merlin): Glutamate metabolism
Organism: an organism or community that the file does not name
3 reactions and 5 genes.
The model file names no subsystems; reactions are grouped by the subsystem or pathway that their identifiers have in BiGG, VMH, KEGG or MetaCyc, so a group may be only a fragment of its pathway.

1. Glutamate Decarboxylase, EC 4.1.1.15
   H+ + L-Glutamate -> CO2 + 4-Aminobutanoate  (cytosol)
   Genes: SGL_RS04385

2. Glutamate synthase  NADH2, EC 1.4.1.14
   H+ + Nicotinamide adenine dinucleotide - reduced + 2-Oxoglutarate + L-Glutamine -> Nicotinamide adenine dinucleotide + 2 L-Glutamate  (cytosol)
   Genes: SGL_RS02895 and SGL_RS04160

3. Glutamine synthetase, EC 6.3.1.2
   ATP C10H12N5O13P3 + L-Glutamate + Ammonium -> ADP C10H12N5O10P2 + H+ + Phosphate + L-Glutamine  (cytosol)
   Genes: SGL_RS04340 or SGL_RS11925

Genes: SGL_RS04385, SGL_RS02895, SGL_RS04160, SGL_RS04340, SGL_RS11925